Nicotinate and nicotinamide metabolism - Xanthomonas euvesicatoria pv. vesicatoria
KEGG pathway xcv00760
Organism: Xanthomonas euvesicatoria pv. vesicatoria (Prokaryotes > Bacteria > other Gammaproteobacteria > Xanthomonas)
Projected from a reference pathway through KEGG orthologs, so not all of it need apply to this organism.
Class: Metabolism > Metabolism of cofactors and vitamins

NAD biosynthesis, aspartate => quinolinate => NAD (module M00115, partly present):
1) L-Aspartate => Iminoaspartate. Reaction R00481 or R07410 or R07407. No gene is listed for this step.
2) Iminoaspartate => Quinolinate. Reaction R04292. No gene is listed for this step.
3) Quinolinate => Nicotinate D-ribonucleotide. Nicotinate D-ribonucleotide + Diphosphate + CO2 <=> Quinolinate + 5-Phospho-alpha-D-ribose 1-diphosphate (R03348, EC 2.4.2.19). Catalysed by nicotinate-nucleotide pyrophosphorylase (carboxylating): nadC (XCV2831).
4) Nicotinate D-ribonucleotide <=> Deamino-NAD+. ATP + Nicotinate D-ribonucleotide <=> Diphosphate + Deamino-NAD+ (R03005, EC 2.7.7.1, 2.7.7.18). Catalysed by nicotinate-nucleotide adenylyltransferase: nadD (XCV2934); bifunctional NMN adenylyltransferase/nudix hydrolase: XCV0734.
5) Deamino-NAD+ => NAD+. ATP + Deamino-NAD+ + L-Glutamine + H2O <=> AMP + Diphosphate + NAD+ + L-Glutamate (R00257, EC 6.3.5.1). Catalysed by NAD+ synthase (glutamine-hydrolysing): nadE (XCV3345).

Further reactions:
Succinate semialdehyde => Succinate. Succinate semialdehyde + NAD+ + H2O <=> Succinate + NADH + H+ (R00713, EC 1.2.1.16). Catalysed by succinate-semialdehyde dehydrogenase / glutarate-semialdehyde dehydrogenase: XCV2647.
Succinate semialdehyde => Succinate. Succinate semialdehyde + NADP+ + H2O <=> Succinate + NADPH + H+ (R00714, EC 1.2.1.16, 1.2.1.79). Catalysed by succinate-semialdehyde dehydrogenase / glutarate-semialdehyde dehydrogenase: XCV2647.
Nicotinate D-ribonucleotide <=> Nicotinate. Nicotinate D-ribonucleotide + Diphosphate + ADP + Orthophosphate <=> Nicotinate + 5-Phospho-alpha-D-ribose 1-diphosphate + ATP + H2O + H+ (R01724, EC 6.3.4.21). Catalysed by nicotinate phosphoribosyltransferase: pncB (XCV3647).
Nicotinate D-ribonucleotide => Nicotinate D-ribonucleoside. Nicotinate D-ribonucleotide + H2O <=> Nicotinate D-ribonucleoside + Orthophosphate (R03346, EC 3.1.3.5). Catalysed by 5'-nucleotidase: XCV1637; 5'/3'-nucleotidase: surE (XCV1758).
Deamino-NAD+ => Nicotinate D-ribonucleotide. Deamino-NAD+ + H2O <=> AMP + Nicotinate D-ribonucleotide (R03004, EC 3.6.1.22, 3.6.1.9). Catalysed by NAD+ diphosphatase: XCV0537; nucleoside triphosphate diphosphatase: XCV3199.
NAD+ => Nicotinamide D-ribonucleotide. NAD+ + H2O <=> AMP + Nicotinamide D-ribonucleotide (R00103, EC 3.6.1.22, 3.6.1.9). Catalysed by NAD+ diphosphatase: XCV0537; nucleoside triphosphate diphosphatase: XCV3199.
Nicotinamide D-ribonucleotide <=> NAD+. ATP + Nicotinamide D-ribonucleotide <=> Diphosphate + NAD+ (R00137, EC 2.7.7.1, 2.7.7.18). Catalysed by nicotinate-nucleotide adenylyltransferase: nadD; bifunctional NMN adenylyltransferase/nudix hydrolase: XCV0734.
NAD+ => NADP+. ATP + NAD+ <=> ADP + NADP+ (R00104, EC 2.7.1.23). Catalysed by NAD+ kinase: ppnk (XCV1636).
NAD+ <=> NADP+. NADPH + NAD+ + H+ <=> NADP+ + NADH + H+ (R13176, EC 7.1.1.1). Catalysed by proton-translocating NAD(P)+ transhydrogenase subunit alpha: XCV0951; proton-translocating NAD(P)+ transhydrogenase subunit beta: XCV0955.
Nicotinamide D-ribonucleotide <=> Nicotinamide. Nicotinamide D-ribonucleotide + Diphosphate <=> Nicotinamide + 5-Phospho-alpha-D-ribose 1-diphosphate (R01271, EC 2.4.2.12). Catalysed by nicotinamide phosphoribosyltransferase: XCV0735.
Nicotinamide D-ribonucleotide => Nicotinate D-ribonucleotide. Nicotinamide D-ribonucleotide + H2O <=> Nicotinate D-ribonucleotide + Ammonia (R02322, EC 3.5.1.42). Catalysed by nicotinamide-nucleotide amidase: XCV1770.
Nicotinamide D-ribonucleotide => Nicotinamide-beta-riboside. Nicotinamide D-ribonucleotide + H2O <=> Nicotinamide-beta-riboside + Orthophosphate (R02323, EC 3.1.3.5). Catalysed by 5'-nucleotidase: XCV1637; 5'/3'-nucleotidase: surE.

Compounds on the reference map, across all species:
NAD+; NADP+; Pyruvate; Succinate; L-Aspartate; Glycerone phosphate; Fumarate; Nicotinamide; Propanoate; Succinate semialdehyde; Nicotinate; 4-Aminobutanoate; Nicotinamide D-ribonucleotide; Nicotine; Deamino-NAD+; 2,3-Dimethylmaleate; 6-Hydroxynicotinate; (S)-6-Hydroxynicotine; 2,5-Dihydroxypyridine; Nicotinate D-ribonucleotide; 6-Hydroxypseudooxynicotine; Maleic acid; Maleamate; Methylitaconate; 1-Methylnicotinamide; 2-Methyleneglutarate; (R)-6-Hydroxynicotine; 2,6-Dihydroxypyridine; Nicotinamide-beta-riboside; 2,3,6-Trihydroxypyridine; (2R,3S)-2,3-Dimethylmalate; Quinolinate; 6-Oxo-1,4,5,6-tetrahydronicotinate; Nicotinurate; Iminoaspartate; Nicotinate D-ribonucleoside; N1-Methyl-2-pyridone-5-carboxamide; N1-Methyl-4-pyridone-5-carboxamide; 1-Methylpyrrolinium; 2,6-Dihydroxynicotinate; 2,6-Dihydroxypseudooxynicotine; 4-Methylaminobutyrate; 2,6-Dihydroxy-N-methylmyosmine; Blue pigment; 2-Formylglutarate; (R)-Nicotine; (S)-2-(Hydroxymethyl)glutarate; N-Formylmaleamic acid; 4-Oxo-1-(3-pyridyl)-1-butanone; 3-Succinoylpyridine; 6-Hydroxy-3-succinoylpyridine; Pseudooxynicotine; 3,3'-Bipyridine-2,2',5,5',6,6'-hexol; 5-(N-Methyl-4,5-dihydro-1H-pyrrol-2-yl)pyridin-2-ol; N-Methylmyosmine

Related pathways:
Citrate cycle (TCA cycle); Alanine, aspartate and glutamate metabolism; Tryptophan metabolism; Pyruvate metabolism; C5-Branched dibasic acid metabolism
